Transport, Inner Membrane in an organism or community that the file does not name
Subsystem of NL_bin_6_pep (JianfengLiu1/Biohydrogen_GEMs_iMeta), a genome-scale metabolic model of an organism or community that the file does not name. It holds 57 reactions and 9 genes.
The model file names no subsystems; reactions are grouped by the subsystem or pathway that their identifiers have in BiGG, VMH, KEGG or MetaCyc, so a group may be only a fragment of its pathway.

- 1,2-Diacyl-sn-glycerol (ditetradecanoyl, n-C14:0) [periplasm] → 1,2-Diacyl-sn-glycerol (ditetradecanoyl, n-C14:0) [cytosol]. 1,2 diacylglycerol transport via flipping (periplasm to cytoplasm, n-C14:0), no gene assigned.
- 2,5-diketo-D-gluconate [periplasm] + H+ [periplasm] → 2,5-diketo-D-gluconate [cytosol] + H+ [cytosol]. 2 5 diketo D gluconate transport via proton symport  reversible  periplasm, no gene assigned.
- 2-Acyl-sn-glycero-3-phosphoethanolamine (n-C12:0) [periplasm] → 2-Acyl-sn-glycero-3-phosphoethanolamine (n-C12:0) [cytosol]. 2-Acyl-sn-glycero-3-phosphoethanolamine (n-C12:0) transporter via facilitated diffusion (periplasm), no gene assigned.
- 2-Acyl-sn-glycero-3-phosphoethanolamine (n-C14:0) [periplasm] → 2-Acyl-sn-glycero-3-phosphoethanolamine (n-C14:0) [cytosol]. 2-Acyl-sn-glycero-3-phosphoethanolamine (n-C14:0) transporter via facilitated diffusion (periplasm), no gene assigned.
- 2-Acyl-sn-glycero-3-phosphoethanolamine (n-C14:1) [periplasm] → 2-Acyl-sn-glycero-3-phosphoethanolamine (n-C14:1) [cytosol]. 2-Acyl-sn-glycero-3-phosphoethanolamine (n-C14:1) transporter via facilitated diffusion (periplasm), no gene assigned.
- 2-Acyl-sn-glycero-3-phosphoethanolamine (n-C16:0) [periplasm] → 2-Acyl-sn-glycero-3-phosphoethanolamine (n-C16:0) [cytosol]. 2-Acyl-sn-glycero-3-phosphoethanolamine (n-C16:0) transporter via facilitated diffusion (periplasm), no gene assigned.
- 2-Acyl-sn-glycero-3-phosphoethanolamine (n-C16:1) [periplasm] → 2-Acyl-sn-glycero-3-phosphoethanolamine (n-C16:1) [cytosol]. 2-Acyl-sn-glycero-3-phosphoethanolamine (n-C16:1) transporter via facilitated diffusion (periplasm), no gene assigned.
- 2-Acyl-sn-glycero-3-phosphoethanolamine (n-C18:0) [periplasm] → 2-Acyl-sn-glycero-3-phosphoethanolamine (n-C18:0) [cytosol]. 2-Acyl-sn-glycero-3-phosphoethanolamine (n-C18:0) transporter via facilitated diffusion (periplasm), no gene assigned.
- 2-Acyl-sn-glycero-3-phosphoethanolamine (n-C18:1) [periplasm] → 2-Acyl-sn-glycero-3-phosphoethanolamine (n-C18:1) [cytosol]. 2-Acyl-sn-glycero-3-phosphoethanolamine (n-C18:1) transporter via facilitated diffusion (periplasm), no gene assigned.
- 2-Acyl-sn-glycero-3-phosphoglycerol (n-C12:0) [periplasm] → 2-Acyl-sn-glycero-3-phosphoglycerol (n-C12:0) [cytosol]. 2-Acyl-sn-glycero-3-phosphoglycerol (n-C12:0) transporter via facilitated diffusion (periplasm), no gene assigned.
- 2-Acyl-sn-glycero-3-phosphoglycerol (n-C14:0) [periplasm] → 2-Acyl-sn-glycero-3-phosphoglycerol (n-C14:0) [cytosol]. 2-Acyl-sn-glycero-3-phosphoglycerol (n-C14:0) transporter via facilitated diffusion (periplasm), no gene assigned.
- 2-Acyl-sn-glycero-3-phosphoglycerol (n-C14:1) [periplasm] → 2-Acyl-sn-glycero-3-phosphoglycerol (n-C14:1) [cytosol]. 2-Acyl-sn-glycero-3-phosphoglycerol (n-C14:1) transporter via facilitated diffusion (periplasm), no gene assigned.
- 2-Acyl-sn-glycero-3-phosphoglycerol (n-C16:0) [periplasm] → 2-Acyl-sn-glycero-3-phosphoglycerol (n-C16:0) [cytosol]. 2-Acyl-sn-glycero-3-phosphoglycerol (n-C16:0) transporter via facilitated diffusion (periplasm), no gene assigned.
- 2-Acyl-sn-glycero-3-phosphoglycerol (n-C16:1) [periplasm] → 2-Acyl-sn-glycero-3-phosphoglycerol (n-C16:1) [cytosol]. 2-Acyl-sn-glycero-3-phosphoglycerol (n-C16:1) transporter via facilitated diffusion (periplasm), no gene assigned.
- 2-Acyl-sn-glycero-3-phosphoglycerol (n-C18:0) [periplasm] → 2-Acyl-sn-glycero-3-phosphoglycerol (n-C18:0) [cytosol]. 2-Acyl-sn-glycero-3-phosphoglycerol (n-C18:0) transporter via facilitated diffusion (periplasm), no gene assigned.
- 2-Acyl-sn-glycero-3-phosphoglycerol (n-C18:1) [periplasm] → 2-Acyl-sn-glycero-3-phosphoglycerol (n-C18:1) [cytosol]. 2-Acyl-sn-glycero-3-phosphoglycerol (n-C18:1) transporter via facilitated diffusion (periplasm), no gene assigned.
- Adenosine [periplasm] + H+ [periplasm] → Adenosine [cytosol] + H+ [cytosol]. Adenosine transport in via proton symport (periplasm), no gene assigned.
- D-Alanyl-D-alanine [periplasm] + ATP [cytosol] + H2O [cytosol] → ADP [cytosol] + D-Alanyl-D-alanine [cytosol] + H+ [cytosol] + Phosphate [cytosol]. D-alanyl-D-alanine (DalaDala) transport via ABC system (periplasm), no gene assigned.
- Cadmium [cytosol] + H+ [periplasm] + Potassium [periplasm] → Cadmium [periplasm] + H+ [cytosol] + Potassium [cytosol]. Cadmium (Cd+2) transport out via proton antiport (periplasm), encoded by NL_bin_6_GM000507 or NL_bin_6_GM000824 or (NL_bin_6_GM000507 and NL_bin_6_GM000824).
- Chloramphenicol [periplasm] → Chloramphenicol [cytosol]. Chloramphenicol transport via diffusion  periplasm to cytosol, no gene assigned.
- CO2 [periplasm] ⇌ CO2 [cytosol]. CO2 transporter via diffusion (periplasm), spontaneous (no gene).
- Co2+ [cytosol] + H+ [periplasm] + Potassium [periplasm] → Co2+ [periplasm] + H+ [cytosol] + Potassium [cytosol]. Cobalt transport out via proton antiporter (periplasm), encoded by NL_bin_6_GM000507 or NL_bin_6_GM000824 or (NL_bin_6_GM000507 and NL_bin_6_GM000824).
- ATP [cytosol] + Copper [periplasm] + H2O [cytosol] → ADP [cytosol] + Copper [cytosol] + H+ [cytosol] + Phosphate [cytosol]. Copper transport via ABC system (periplasm) (EC 3.6.3.4), encoded by NL_bin_6_GM000686 or NL_bin_6_GM001385.
- Carbon monoxide [periplasm] ⇌ Carbon monoxide [cytosol]. Co transport via diffusion (periplasm to cytosol), spontaneous (no gene).
- Ethanol [periplasm] ⇌ Ethanol [cytosol]. Ethanol reversible transport via diffusion (periplasm), spontaneous (no gene).
- Formaldehyde [periplasm] ⇌ Formaldehyde [cytosol]. Formaldehyde transport via diffusion (periplasm), spontaneous (no gene).
- Fe2+ [cytosol] + H+ [periplasm] + Potassium [periplasm] → Fe2+ [periplasm] + H+ [cytosol] + Potassium [cytosol]. Iron(II) transport out via antiport (periplasm), encoded by NL_bin_6_GM000507 or NL_bin_6_GM000824 or (NL_bin_6_GM000507 and NL_bin_6_GM000824).
- Glycerol [cytosol] ⇌ Glycerol [periplasm]. Glycerol transport via channel (periplasm), spontaneous (no gene).
- H2O [periplasm] ⇌ H2O [cytosol]. H2O transport via diffusion (periplasm), spontaneous (no gene).
- Hydrogen [periplasm] ⇌ Hydrogen [cytosol]. Hydrogen transport diffusion (periplasm), spontaneous (no gene).
- Methanol [periplasm] ⇌ Methanol [cytosol]. Methanol reversible transport via diffusion (periplasm), spontaneous (no gene).
- H+ [periplasm] + Potassium [periplasm] + Nickel [cytosol] → H+ [cytosol] + Potassium [cytosol] + Nickel [periplasm]. Nickel transport out via antiport (periplasm), encoded by NL_bin_6_GM000507 or NL_bin_6_GM000824 or (NL_bin_6_GM000507 and NL_bin_6_GM000824).
- ATP [cytosol] + H2O [cytosol] + 1,2-ditetradecanoyl-sn-glycerol 3-phosphate [cytosol] → ADP [cytosol] + H+ [cytosol] + 1,2-ditetradecanoyl-sn-glycerol 3-phosphate [periplasm] + Phosphate [cytosol]. Phosphatidate transport via ABC system (n-C14:0, periplasm), encoded by NL_bin_6_GM000298 or NL_bin_6_GM000838.
- ATP [cytosol] + H2O [cytosol] + Phosphatidylethanolamine (didodecanoyl, n-C12:0) [cytosol] → ADP [cytosol] + H+ [cytosol] + Phosphatidylethanolamine (didodecanoyl, n-C12:0) [periplasm] + Phosphate [cytosol]. Phosphatidylethanolamine transport via ABC system (n-C12:0, periplasm), encoded by NL_bin_6_GM000298 or NL_bin_6_GM000838.
- ATP [cytosol] + H2O [cytosol] + Phosphatidylethanolamine (ditetradecanoyl, n-C14:0) [cytosol] → ADP [cytosol] + H+ [cytosol] + Phosphatidylethanolamine (ditetradecanoyl, n-C14:0) [periplasm] + Phosphate [cytosol]. Phosphatidylethanolamine transport via ABC system (n-C14:0, periplasm), encoded by NL_bin_6_GM000298 or NL_bin_6_GM000838.
- ATP [cytosol] + H2O [cytosol] + Phosphatidylethanolamine (ditetradec-7-enoyl, n-C14:1) [cytosol] → ADP [cytosol] + H+ [cytosol] + Phosphatidylethanolamine (ditetradec-7-enoyl, n-C14:1) [periplasm] + Phosphate [cytosol]. Phosphatidylethanolamine transport via ABC system (n-C14:1, periplasm), encoded by NL_bin_6_GM000298 or NL_bin_6_GM000838.
- ATP [cytosol] + H2O [cytosol] + Phosphatidylethanolamine (dihexadecanoyl, n-C16:0) [cytosol] → ADP [cytosol] + H+ [cytosol] + Phosphatidylethanolamine (dihexadecanoyl, n-C16:0) [periplasm] + Phosphate [cytosol]. Phosphatidylethanolamine transport via ABC system (n-C16:0, periplasm), encoded by NL_bin_6_GM000298 or NL_bin_6_GM000838.
- ATP [cytosol] + H2O [cytosol] + Phosphatidylethanolamine (dihexadec-9enoyl, n-C16:1) [cytosol] → ADP [cytosol] + H+ [cytosol] + Phosphatidylethanolamine (dihexadec-9enoyl, n-C16:1) [periplasm] + Phosphate [cytosol]. Phosphatidylethanolamine transport via ABC system (n-C16:1, periplasm), encoded by NL_bin_6_GM000298 or NL_bin_6_GM000838.
- ATP [cytosol] + H2O [cytosol] + Phosphatidylethanolamine (dioctadecanoyl, n-C18:0) [cytosol] → ADP [cytosol] + H+ [cytosol] + Phosphatidylethanolamine (dioctadecanoyl, n-C18:0) [periplasm] + Phosphate [cytosol]. Phosphatidylethanolamine transport via ABC system (n-C18:0, periplasm), encoded by NL_bin_6_GM000298 or NL_bin_6_GM000838.
- ATP [cytosol] + H2O [cytosol] + Phosphatidylethanolamine (dioctadec-11-enoyl, n-C18:1) [cytosol] → ADP [cytosol] + H+ [cytosol] + Phosphatidylethanolamine (dioctadec-11-enoyl, n-C18:1) [periplasm] + Phosphate [cytosol]. Phosphatidylethanolamine transport via ABC system (n-C18:1, periplasm), encoded by NL_bin_6_GM000298 or NL_bin_6_GM000838.
- ATP [cytosol] + H2O [cytosol] + Phosphatidylglycerol (didodecanoyl, n-C12:0) [cytosol] → ADP [cytosol] + H+ [cytosol] + Phosphatidylglycerol (didodecanoyl, n-C12:0) [periplasm] + Phosphate [cytosol]. Phosphatidylglycerol transport via ABC system (n-C12:0, periplasm), encoded by NL_bin_6_GM000298 or NL_bin_6_GM000838.
- ATP [cytosol] + H2O [cytosol] + Phosphatidylglycerol (ditetradecanoyl, n-C14:0) [cytosol] → ADP [cytosol] + H+ [cytosol] + Phosphatidylglycerol (ditetradecanoyl, n-C14:0) [periplasm] + Phosphate [cytosol]. Phosphatidylglycerol transport via ABC system (n-C14:0, periplasm), encoded by NL_bin_6_GM000298 or NL_bin_6_GM000838.
- ATP [cytosol] + H2O [cytosol] + Phosphatidylglycerol (ditetradec-7-enoyl, n-C14:1) [cytosol] → ADP [cytosol] + H+ [cytosol] + Phosphatidylglycerol (ditetradec-7-enoyl, n-C14:1) [periplasm] + Phosphate [cytosol]. Phosphatidylglycerol transport via ABC system (n-C14:1, periplasm), encoded by NL_bin_6_GM000298 or NL_bin_6_GM000838.
- ATP [cytosol] + H2O [cytosol] + Phosphatidylglycerol (dihexadecanoyl, n-C16:0) [cytosol] → ADP [cytosol] + H+ [cytosol] + Phosphatidylglycerol (dihexadecanoyl, n-C16:0) [periplasm] + Phosphate [cytosol]. Phosphatidylglycerol transport via ABC system (n-C16:0, periplasm), encoded by NL_bin_6_GM000298 or NL_bin_6_GM000838.
- ATP [cytosol] + H2O [cytosol] + Phosphatidylglycerol (dihexadec-9-enoyl, n-C16:1) [cytosol] → ADP [cytosol] + H+ [cytosol] + Phosphatidylglycerol (dihexadec-9-enoyl, n-C16:1) [periplasm] + Phosphate [cytosol]. Phosphatidylglycerol transport via ABC system (n-C16:1, periplasm), encoded by NL_bin_6_GM000298 or NL_bin_6_GM000838.
- ATP [cytosol] + H2O [cytosol] + Phosphatidylglycerol (dioctadecanoyl, n-C18:0) [cytosol] → ADP [cytosol] + H+ [cytosol] + Phosphatidylglycerol (dioctadecanoyl, n-C18:0) [periplasm] + Phosphate [cytosol]. Phosphatidylglycerol transport via ABC system (n-C18:0, periplasm), encoded by NL_bin_6_GM000298 or NL_bin_6_GM000838.
- ATP [cytosol] + H2O [cytosol] + Phosphatidylglycerol (dioctadec-11-enoyl, n-C18:1) [cytosol] → ADP [cytosol] + H+ [cytosol] + Phosphatidylglycerol (dioctadec-11-enoyl, n-C18:1) [periplasm] + Phosphate [cytosol]. Phosphatidylglycerol transport via ABC system (n-C18:1, periplasm), encoded by NL_bin_6_GM000298 or NL_bin_6_GM000838.
- ATP [cytosol] + H2O [cytosol] + Phosphatidylglycerophosphate (didodecanoyl, n-C12:0) [cytosol] → ADP [cytosol] + H+ [cytosol] + Phosphatidylglycerophosphate (didodecanoyl, n-C12:0) [periplasm] + Phosphate [cytosol]. Phosphatidylglycerophosphate transport via ABC system (n-C12:0, periplasm), encoded by NL_bin_6_GM000298 or NL_bin_6_GM000838.
- ATP [cytosol] + H2O [cytosol] + Phosphatidylglycerophosphate (ditetradecanoyl, n-C14:0) [cytosol] → ADP [cytosol] + H+ [cytosol] + Phosphatidylglycerophosphate (ditetradecanoyl, n-C14:0) [periplasm] + Phosphate [cytosol]. Phosphatidylglycerophosphate transport via ABC system (n-C14:0, periplasm), encoded by NL_bin_6_GM000298 or NL_bin_6_GM000838.
- ATP [cytosol] + H2O [cytosol] + Phosphatidylglycerophosphate (dihexadec-9-enoyl, n-C16:1) [cytosol] → ADP [cytosol] + H+ [cytosol] + Phosphatidylglycerophosphate (dihexadec-9-enoyl, n-C16:1) [periplasm] + Phosphate [cytosol]. Phosphatidylglycerophosphate transport via ABC system (n-C16:1, periplasm), encoded by NL_bin_6_GM000298 or NL_bin_6_GM000838.
- H2O [cytosol] + Diphosphate [cytosol] → H+ [periplasm] + 2 Phosphate [cytosol]. Inorganic diphosphatase (one proton translocation) (periplasm) (EC 3.6.1.1), encoded by NL_bin_6_GM001335.
- ATP [cytosol] + H2O [cytosol] + Putrescine [periplasm] → ADP [cytosol] + H+ [cytosol] + Phosphate [cytosol] + Putrescine [cytosol]. Putrescine transport via ABC system (periplasm) (EC 3.6.3.31), encoded by NL_bin_6_GM000572.
- H+ [periplasm] + Potassium [periplasm] + Zinc [cytosol] → H+ [cytosol] + Potassium [cytosol] + Zinc [periplasm]. Zinc transport out via antiport (periplasm), encoded by NL_bin_6_GM000507 or NL_bin_6_GM000824 or (NL_bin_6_GM000507 and NL_bin_6_GM000824).
- ATP [cytosol] + Reduced glutathione [cytosol] + H2O [cytosol] → ADP [cytosol] + Reduced glutathione [periplasm] + H+ [cytosol] + Phosphate [cytosol]. Glutathione export via ABC system (cytoplasm to periplasm), encoded by NL_bin_6_GM001546.
- ATP [cytosol] + Reduced glutathione [periplasm] + H2O [cytosol] → ADP [cytosol] + Reduced glutathione [cytosol] + H+ [cytosol] + Phosphate [cytosol]. Reduced glutathione via ABC system (periplasm), no gene assigned.
- ATP [cytosol] + H2O [cytosol] + Spermidine [periplasm] → ADP [cytosol] + H+ [cytosol] + Phosphate [cytosol] + Spermidine [cytosol]. Spermidine transport via ABC system (periplasm) (EC 3.6.3.31), encoded by NL_bin_6_GM000572.
- H+ [periplasm] + Spermidine [cytosol] → H+ [cytosol] + Spermidine [periplasm]. Spermidine transport out via proton antiport (periplasm), no gene assigned.